Propanoate metabolism in an organism or community that the file does not name
Subsystem of SAG_AAA023D18_SEED_model (celawson87/reverseEcology), a genome-scale metabolic model of an organism or community that the file does not name. It holds 3 reactions and 1 gene.
The model file names no subsystems; reactions are grouped by the subsystem or pathway that their identifiers have in BiGG, VMH, KEGG or MetaCyc, so a group may be only a fragment of its pathway.

- CoA + Propionyladenylate => Propionyl-CoA + AMP in the cytosol_0. Propinol adenylate:CoA ligase (AMP-forming) (EC 6.2.1.17), encoded by kb|g.236152.CDS.133.
- ATP + Propionate + CoA <=> Propionyl-CoA + Phosphate + ADP in the cytosol_0. Propanoate:CoA ligase (ADP-forming) (EC 6.2.1.13), encoded by unknown gene and kb|g.236152.CDS.133.
- PPi + Propionyladenylate => H+ + ATP + Propionate in the cytosol_0. Propanoate:CoA ligase (AMP-forming) (EC 6.2.1.17), encoded by kb|g.236152.CDS.133.